A KEGG organism pathway
Organism: Achromobacter sp. HNDS-1 (Prokaryotes > Bacteria > Betaproteobacteria > Achromobacter)
Genes are placed on KEGG's reference pathway by orthology. The organism may not use every step.
Only part of this genome's gene assignments is listed here.

## Reactions
- Sulfate <=> Adenylyl sulfate. ATP + Sulfate <=> Diphosphate + Adenylyl sulfate (R00529, EC 2.7.7.4). Catalysed by sulfate adenylyltransferase subunit 2: cysD (ABFG95_22285).
- L-Serine => O-Acetyl-L-serine. L-Serine + Acetyl-CoA <=> O-Acetyl-L-serine + CoA (R00586, EC 2.3.1.30). Catalysed by serine O-acetyltransferase: epsC (ABFG95_05245).
- Thiosulfate => Tetrathionate. 2 Thiosulfate + 2 Ferricytochrome c <=> Tetrathionate + 2 Ferrocytochrome c (R00029, EC 1.8.2.2). Catalysed by thiosulfate dehydrogenase: ABFG95_05585.
- Thiosulfate => Sulfite. Thiosulfate + Cyanide ion <=> Sulfite + Thiocyanate (R01931, EC 2.8.1.1). Catalysed by thiosulfate/3-mercaptopyruvate sulfurtransferase: ABFG95_22595.
- Tetrathionate => Thiosulfate. Tetrathionate + 2 e- <=> 2 Thiosulfate (R10150). Catalysed by tetrathionate reductase subunit B: dsrO (ABFG95_25520); tetrathionate reductase subunit C: nrfD (ABFG95_25525).
- Alkanesulfonate => Sulfite. Alkanesulfonate + Reduced FMN + Oxygen <=> Aldehyde + FMN + Sulfite + H2O (R07210, EC 1.14.14.5). Catalysed by FMN reductase: ssuE (ABFG95_16450); alkanesulfonate monooxygenase: ssuD (ABFG95_16460).
- Methanesulfonic acid => Sulfite. Methanesulfonic acid + Reduced FMN + Oxygen <=> FMN + Sulfite + H2O + Formaldehyde (R10206, EC 1.14.14.34, 1.14.14.5). Catalysed by FMN reductase: ssuE; alkanesulfonate monooxygenase: ssuD.

## Other genes on the map
- cysT (ABFG95_22265): sulfate/thiosulfate transport system permease protein [K02046]
- cysT (ABFG95_28055): sulfate/thiosulfate transport system permease protein [K02046]
- cysP (ABFG95_28060): sulfate/thiosulfate transport system substrate-binding protein [K02048]
- tauA (ABFG95_27135): taurine transport system substrate-binding protein [K15551]
- ABFG95_24820: ABC transporter substrate-binding protein [K15553]

Name of this pathway: Sulfur metabolism - Achromobacter sp. HNDS-1
KEGG pathway achh00920
Class: Metabolism > Energy metabolism

Sulfur is an essential element for life and the metabolism of organic sulfur compounds plays an important role in the global sulfur cycle. Sulfur occurs in various oxidation states ranging from +6 in sulfate to -2 in sulfide (H2S). Sulfate reduction can occur in both an energy consuming assimilatory pathway and an energy producing dissimilatory pathway. The assimilatory pathway, which is found in a wide range of organisms, produces reduced sulfur compounds for the biosynthesis of S-containing amino acids and does not lead to direct excretion of sulfide. In the dissimilatory pathway, which is restricted to obligatory anaerobic bacterial and archaeal lineages, sulfate (or sulfur) is the terminal electron acceptor of the respiratory chain producing large quantities of inorganic sulfide. Both pathways start from the activation of sulfate by reaction with ATP to form adenylyl sulfate (APS). In the assimilatory pathway APS is converted to 3'-phosphoadenylyl sulfate (PAPS) and then reduced to sulfite, and sulfite is further reduced to sulfide by the assimilatory sulfite reductase. In the dissimilatory pathway APS is directly reduced to sulfite, and sulfite is further reduced to sulfide by the dissimilatory sulfite reductase. The capacity for oxidation of sulfur is quite widespread among bacteria and archaea, comprising phototrophs and chemolithoautotrophs. The SOX (sulfur-oxidation) system is a well-known sulfur oxidation pathway and is found in both photosynthetic and non-photosynthetic sulfur-oxidizing bacteria. Green sulfur bacteria and purple sulfur bacteria carry out anoxygenic photosynthesis with reduced sulfur compounds such as sulfide and elemental sulfur, as well as thiosulfate (in some species with the SOX system), as the electron donor for photoautotrophic growth. In some chemolithoautotrophic sulfur oxidizers (such as Thiobacillus denitrificans), it has been suggested that dissimilatory sulfur reduction enzymes operate in the reverse direction, forming a sulfur oxidation pathway from sulfite to APS and then to sulfate.

## Modules complete in this genome
- Cysteine biosynthesis, serine => cysteine (M00021)
